4-oxopentanoate degradation in an organism or community that the file does not name
Subsystem of PJ (cumbof/muODE), a genome-scale metabolic model of an organism or community that the file does not name. It holds 10 reactions and 5 genes.

- ATP + CoA + Butyrate -> PPi + H+ + AMP + Butyryl-CoA in the cytosol. Butanoate:CoA ligase (AMP-forming) (EC 6.2.1.2, 6.2.1.3), encoded by CP102285_1_1356 or CP102285_1_23 or CP102285_1_3381 or CP102285_1_3419.
- NADP + (R)-3-Hydroxyacyl-CoA <-> H+ + NADPH + 3-Oxoacyl-CoA in the cytosol. (3R)-3-Hydroxyacyl-CoA:NADP+ oxidoreductase (EC 1.1.1.36), encoded by CP102285_1_1983.
- NAD + M_3_Hydroxybutyryl_CoA <-> 2 H+ + NADH + Acetoacetyl-CoA in the cytosol. 3_Hydroxybutyryl_CoA_reductase (EC 1.1.1.36), encoded by CP102285_1_1983.
- H+ + NADPH + Acetoacetyl-CoA -> NADP + (R)-3-Hydroxybutanoyl-CoA in the cytosol. (R)-3-Hydroxybutanoyl-CoA:NADP+ oxidoreductase (EC 1.1.1.36), encoded by CP102285_1_1983.
- 2 H+ + NADPH + Acetoacetyl-CoA -> NADP + 3-Hydroxybutanoyl-CoA in the cytosol. (S)-3-Hydroxybutanoyl-CoA:NADP+ oxidoreductase (EC 1.1.1.36), encoded by CP102285_1_1983.
- H+ + NADPH + 3-Oxodecanoyl-CoA <-> NADP + (R)-Hydroxydecanoyl-CoA in the cytosol. (3R)-3-Hydroxyacyl-CoA:NADP+ oxidoreductase (EC 1.1.1.36), encoded by CP102285_1_1983.
- H+ + NADPH + 3-Oxododecanoyl-CoA <-> NADP + (R)-3-Hydroxydodecanoyl-CoA in the cytosol. (R)-Hydroxyacyl-CoA:NADP oxidoreductase (EC 1.1.1.36), encoded by CP102285_1_1983.
- H+ + NADPH + 3-Oxotetradecanoyl-CoA <-> NADP + (R)-3-hydroxytetradecanoyl-coa in the cytosol. (3R)-3-Hydroxyacyl-CoA:NADP+ oxidoreductase (EC 1.1.1.36), encoded by CP102285_1_1983.
- H+ + NADPH + 3-Oxohexanoyl-CoA <-> NADP + (R)-Hydroxyhexanoyl-CoA in the cytosol. (3R)-3-Hydroxyacyl-CoA:NADP+ oxidoreductase (EC 1.1.1.36), encoded by CP102285_1_1983.
- H+ + NADPH + 3-Oxooctanoyl-CoA <-> NADP + (R)-Hydroxyoctanoyl-CoA in the cytosol. (3R)-3-Hydroxyacyl-CoA:NADP+ oxidoreductase (EC 1.1.1.36), encoded by CP102285_1_1983.